One subsystem of Limosilactobacillus reuteri KUB-AC5 GSMM (r-kasidit/synbio-tutorial), a genome-scale metabolic model of Limosilactobacillus reuteri: 5 reactions and 6 genes.

reaction | equation | compartment | EC | gene rule | PMID
quinate dehydrogenase (pyrroloquinoline-quinone) | PQQ (Pyrroloquinoline-quinone) oxidized form + Quinate → 3-Dehydroquinate + H+ + PQQ (pyrroloquinoline-quinone) reduced form | cytosol | 1.1.1.24 | AC5u0009GL000942 | -
aromatic amino acid aminotransferase - tyrosine | (S)-3-Methyl-2-oxopentanoate + L-Tyrosine ⇌ 3-(4-Hydroxyphenyl)pyruvate + L-Isoleucine | cytosol | - | AC5u0009GL000055 or AC5u0009GL000419 or AC5u0009GL001361 or AC5u0009GL001591 | -
aromatic amino acid aminotransferase - tyrosine | Indolepyruvate + L-Tyrosine ⇌ 3-(4-Hydroxyphenyl)pyruvate + L-Tryptophan | cytosol | - | AC5u0009GL000055 or AC5u0009GL000419 or AC5u0009GL001361 or AC5u0009GL001591 | -
aromatic amino acid aminotransferase - tryptophan | (S)-3-Methyl-2-oxopentanoate + L-Tryptophan ⇌ L-Isoleucine + Indolepyruvate | cytosol | 2.6.1.6, 2.6.1.42 | AC5u0009GL000055 or AC5u0009GL000419 or AC5u0009GL001361 or AC5u0009GL001591 or AC5u0009GL001956 | -
aromatic amino acid aminotransferase - phenylalanine | (S)-3-Methyl-2-oxopentanoate + L-Phenylalanine ⇌ L-Isoleucine + Phenylpyruvate | cytosol | - | AC5u0009GL000055 or AC5u0009GL000419 or AC5u0009GL001361 or AC5u0009GL001591 | -

Genes: AC5u0009GL000942, AC5u0009GL000055, AC5u0009GL000419, AC5u0009GL001361, AC5u0009GL001591, AC5u0009GL001956

Subsystem: Phenylalanine, tyrosine and tryptophan biosynthesis